Transport, Inner Membrane in Leminorella grimontii ATCC 33999 DSM 5078 (part 1 of 2)
Subsystem of EMBL GEMs Leminorella grimontii ATCC 33999 DSM 5078, a genome-scale metabolic model of Leminorella grimontii ATCC 33999 DSM 5078. It holds 240 reactions and 160 genes.
The model file names no subsystems; reactions are grouped by the subsystem or pathway that their identifiers have in BiGG, VMH, KEGG or MetaCyc, so a group may be only a fragment of its pathway.

reaction | equation | compartment | EC | gene rule | PMID
12DGR161tipp: 1,2 diacylglycerol transport via flipping (periplasm to cytoplasm, n-C16:1) | 1,2-Diacyl-sn-glycerol (dihexadec-9-enoyl, n-C16:1) [periplasm] → 1,2-Diacyl-sn-glycerol (dihexadec-9-enoyl, n-C16:1) [cytosol] | several | - | - | -
12DGR181tipp: 1,2 diacylglycerol transport via flipping (periplasm to cytoplasm, n-C18:1) | 1,2-Diacyl-sn-glycerol (dioctadec-11-enoyl, n-C18:1) [periplasm] → 1,2-Diacyl-sn-glycerol (dioctadec-11-enoyl, n-C18:1) [cytosol] | several | - | - | -
12PPDRtpp: (R)-Propane-1,2-diol facilitated transport (periplasm) | (R)-Propane-1,2-diol [periplasm] ⇌ (R)-Propane-1,2-diol [cytosol] | several | - | - | -
12PPDStpp: (S)-Propane-1,2-diol facilitated transport (periplasm) | (S)-Propane-1,2-diol [periplasm] ⇌ (S)-Propane-1,2-diol [cytosol] | several | - | - | -
23DAPPAt2pp: 2,3-diaminopropionate transport in via proton symport | 2,3-diaminopropionate [periplasm] + H+ [periplasm] → 2,3-diaminopropionate [cytosol] + H+ [cytosol] | several | - | - | -
2AGPA120tipp: 2-Acyl-sn-glycero-3-phosphatidate (n-C12:0) transporter via facilitated diffusion (periplasm) | 2-dodecanoyl-sn-glycerol 3-phosphate [periplasm] → 2-dodecanoyl-sn-glycerol 3-phosphate [cytosol] | several | - | WP_027274300.1 | -
2AGPA140tipp: 2-Acyl-sn-glycero-3-phosphatidate (n-C14:0) transporter via facilitated diffusion (periplasm) | 2-tetradecanoyl-sn-glycerol 3-phosphate [periplasm] → 2-tetradecanoyl-sn-glycerol 3-phosphate [cytosol] | several | - | WP_027274300.1 | -
2AGPA141tipp: 2-Acyl-sn-glycero-3-phosphatidate (n-C14:1) transporter via facilitated diffusion (periplasm) | 2-tetradec-7-enoyl-sn-glycerol 3-phosphate [periplasm] → 2-tetradec-7-enoyl-sn-glycerol 3-phosphate [cytosol] | several | - | WP_027274300.1 | -
2AGPA160tipp: 2-Acyl-sn-glycero-3-phosphatidate (n-C16:0) transporter via facilitated diffusion (periplasm) | 2-hexadecanoyl-sn-glycerol 3-phosphate [periplasm] → 2-hexadecanoyl-sn-glycerol 3-phosphate [cytosol] | several | - | WP_027274300.1 | -
2AGPA161tipp: 2-Acyl-sn-glycero-3-phosphatidate (n-C16:1) transporter via facilitated diffusion (periplasm) | 2-hexadec-9-enoyl-sn-glycerol 3-phosphate [periplasm] → 2-hexadec-9-enoyl-sn-glycerol 3-phosphate [cytosol] | several | - | WP_027274300.1 | -
2AGPA180tipp: 2-Acyl-sn-glycero-3-phosphatidate (n-C18:0) transporter via facilitated diffusion (periplasm) | 2-octadecanoyl-sn-glycerol 3-phosphate [periplasm] → 2-octadecanoyl-sn-glycerol 3-phosphate [cytosol] | several | - | WP_027274300.1 | -
2AGPA181tipp: 2-Acyl-sn-glycero-3-phosphatidate (n-C18:1) transporter via facilitated diffusion (periplasm) | 2-octadec-11-enoyl-sn-glycerol 3-phosphate [periplasm] → 2-octadec-11-enoyl-sn-glycerol 3-phosphate [cytosol] | several | - | WP_027274300.1 | -
2AGPE120tipp: 2-Acyl-sn-glycero-3-phosphoethanolamine (n-C12:0) transporter via facilitated diffusion (periplasm) | 2-Acyl-sn-glycero-3-phosphoethanolamine (n-C12:0) [periplasm] → 2-Acyl-sn-glycero-3-phosphoethanolamine (n-C12:0) [cytosol] | several | - | WP_027274300.1 | -
2AGPE140tipp: 2-Acyl-sn-glycero-3-phosphoethanolamine (n-C14:0) transporter via facilitated diffusion (periplasm) | 2-Acyl-sn-glycero-3-phosphoethanolamine (n-C14:0) [periplasm] → 2-Acyl-sn-glycero-3-phosphoethanolamine (n-C14:0) [cytosol] | several | - | WP_027274300.1 | -
2AGPE141tipp: 2-Acyl-sn-glycero-3-phosphoethanolamine (n-C14:1) transporter via facilitated diffusion (periplasm) | 2-Acyl-sn-glycero-3-phosphoethanolamine (n-C14:1) [periplasm] → 2-Acyl-sn-glycero-3-phosphoethanolamine (n-C14:1) [cytosol] | several | - | WP_027274300.1 | -
2AGPE160tipp: 2-Acyl-sn-glycero-3-phosphoethanolamine (n-C16:0) transporter via facilitated diffusion (periplasm) | 2-Acyl-sn-glycero-3-phosphoethanolamine (n-C16:0) [periplasm] → 2-Acyl-sn-glycero-3-phosphoethanolamine (n-C16:0) [cytosol] | several | - | WP_027274300.1 | -
2AGPE161tipp: 2-Acyl-sn-glycero-3-phosphoethanolamine (n-C16:1) transporter via facilitated diffusion (periplasm) | 2-Acyl-sn-glycero-3-phosphoethanolamine (n-C16:1) [periplasm] → 2-Acyl-sn-glycero-3-phosphoethanolamine (n-C16:1) [cytosol] | several | - | WP_027274300.1 | -
2AGPE180tipp: 2-Acyl-sn-glycero-3-phosphoethanolamine (n-C18:0) transporter via facilitated diffusion (periplasm) | 2-Acyl-sn-glycero-3-phosphoethanolamine (n-C18:0) [periplasm] → 2-Acyl-sn-glycero-3-phosphoethanolamine (n-C18:0) [cytosol] | several | - | WP_027274300.1 | -
2AGPE181tipp: 2-Acyl-sn-glycero-3-phosphoethanolamine (n-C18:1) transporter via facilitated diffusion (periplasm) | 2-Acyl-sn-glycero-3-phosphoethanolamine (n-C18:1) [periplasm] → 2-Acyl-sn-glycero-3-phosphoethanolamine (n-C18:1) [cytosol] | several | - | WP_027274300.1 | -
2AGPG120tipp: 2-Acyl-sn-glycero-3-phosphoglycerol (n-C12:0) transporter via facilitated diffusion (periplasm) | 2-Acyl-sn-glycero-3-phosphoglycerol (n-C12:0) [periplasm] → 2-Acyl-sn-glycero-3-phosphoglycerol (n-C12:0) [cytosol] | several | - | WP_027274300.1 | -
2AGPG140tipp: 2-Acyl-sn-glycero-3-phosphoglycerol (n-C14:0) transporter via facilitated diffusion (periplasm) | 2-Acyl-sn-glycero-3-phosphoglycerol (n-C14:0) [periplasm] → 2-Acyl-sn-glycero-3-phosphoglycerol (n-C14:0) [cytosol] | several | - | WP_027274300.1 | -
2AGPG141tipp: 2-Acyl-sn-glycero-3-phosphoglycerol (n-C14:1) transporter via facilitated diffusion (periplasm) | 2-Acyl-sn-glycero-3-phosphoglycerol (n-C14:1) [periplasm] → 2-Acyl-sn-glycero-3-phosphoglycerol (n-C14:1) [cytosol] | several | - | WP_027274300.1 | -
2AGPG160tipp: 2-Acyl-sn-glycero-3-phosphoglycerol (n-C16:0) transporter via facilitated diffusion (periplasm) | 2-Acyl-sn-glycero-3-phosphoglycerol (n-C16:0) [periplasm] → 2-Acyl-sn-glycero-3-phosphoglycerol (n-C16:0) [cytosol] | several | - | WP_027274300.1 | -
2AGPG161tipp: 2-Acyl-sn-glycero-3-phosphoglycerol (n-C16:1) transporter via facilitated diffusion (periplasm) | 2-Acyl-sn-glycero-3-phosphoglycerol (n-C16:1) [periplasm] → 2-Acyl-sn-glycero-3-phosphoglycerol (n-C16:1) [cytosol] | several | - | WP_027274300.1 | -
2AGPG180tipp: 2-Acyl-sn-glycero-3-phosphoglycerol (n-C18:0) transporter via facilitated diffusion (periplasm) | 2-Acyl-sn-glycero-3-phosphoglycerol (n-C18:0) [periplasm] → 2-Acyl-sn-glycero-3-phosphoglycerol (n-C18:0) [cytosol] | several | - | WP_027274300.1 | -
2AGPG181tipp: 2-Acyl-sn-glycero-3-phosphoglycerol (n-C18:1) transporter via facilitated diffusion (periplasm) | 2-Acyl-sn-glycero-3-phosphoglycerol (n-C18:1) [periplasm] → 2-Acyl-sn-glycero-3-phosphoglycerol (n-C18:1) [cytosol] | several | - | WP_027274300.1 | -
2DHGLCNkt_tpp: 2DHGLCNkt tpp | H+ [periplasm] + 2-Dehydro-D-gluconate [periplasm] → H+ [cytosol] + 2-Dehydro-D-gluconate [cytosol] | several | - | WP_027274920.1 | -
3_4DHBZ1t_pp: 3,4DHBZ1t LPAREN pp RPAREN | H+ [periplasm] + 3,4-Dihydroxybenzoate [periplasm] ⇌ H+ [cytosol] + 3,4-Dihydroxybenzoate [cytosol] | several | - | WP_027273586.1 | -
3HPPtpp: 3-hydroxypropionate transport via proton symport (periplasm) | 3-Hydroxypropanoate [cytosol] + H+ [cytosol] → 3-Hydroxypropanoate [periplasm] + H+ [periplasm] | several | - | - | -
3PGt6pp: 3 Phospho D glycerate phosphate antiporter periplasm | Phosphate [cytosol] + 3-Phospho-D-glycerate [periplasm] → 3-Phospho-D-glycerate [cytosol] + Phosphate [periplasm] | several | - | - | -
4HOXPACt2pp: 4 hydroxyphenylacetate transport in via proton symport periplasm | H+ [periplasm] + 4-Hydroxyphenylacetate [periplasm] → H+ [cytosol] + 4-Hydroxyphenylacetate [cytosol] | several | - | WP_027273375.1 or WP_027273489.1 or WP_027274752.1 or WP_036023955.1 or WP_051155810.1 | -
4HTHRtrpp: 4-hydroxy-L-threonine transport | H+ [periplasm] + 4-Hydroxy-L-threonine [periplasm] ⇌ 4-Hydroxy-L-threonine [cytosol] + H+ [cytosol] | several | - | - | -
5DGLCNt2rpp: 5-Dehydro-D-gluconate transport via proton symport, reversible (periplasm) | 5-Dehydro-D-gluconate [periplasm] + H+ [periplasm] ⇌ 5-Dehydro-D-gluconate [cytosol] + H+ [cytosol] | several | - | - | -
5MTRtpp: 5-Methylthio-D-ribose transport via proton symport (periplasm) | 5-Methylthio-D-ribose [cytosol] + H+ [cytosol] → 5-Methylthio-D-ribose [periplasm] + H+ [periplasm] | several | - | - | -
ACACt2pp: Acetoacetate transport via proton symport  (periplasm) | Acetoacetate [periplasm] + H+ [periplasm] ⇌ Acetoacetate [cytosol] + H+ [cytosol] | several | - | WP_027275744.1 | -
ACALDtpp: Acetaldehyde reversible transport (periplasm) | Acetaldehyde [periplasm] ⇌ Acetaldehyde [cytosol] | several | - | none (spontaneous) | -
ACGAptspp: N-Acetyl-D-glucosamine transport via PEP:Pyr PTS  (periplasm) | Phosphoenolpyruvate [cytosol] + N-Acetyl-D-glucosamine [periplasm] → N-Acetyl-D-glucosamine 6-phosphate [cytosol] + Pyruvate [cytosol] | several | - | (WP_027272811.1 and WP_027273961.1 and WP_027273962.1) or (WP_027273961.1 and WP_027273963.1 and WP_027274468.1) or (WP_027273961.1 and WP_027273962.1 and WP_027273963.1 and WP_027274468.1) | -
ACSERtpp: O-Acetyl-L-serine export via facilitated transport | O-Acetyl-L-serine [cytosol] → O-Acetyl-L-serine [periplasm] | several | - | WP_027275066.1 | -
ACt2rpp: Acetate reversible transport via proton symport (periplasm) | Acetate [periplasm] + H+ [periplasm] ⇌ Acetate [cytosol] + H+ [cytosol] | several | - | WP_051155780.1 | -
ACt4pp: Na+/Acetate symport (periplasm) | Acetate [periplasm] + Sodium [periplasm] ⇌ Acetate [cytosol] + Sodium [cytosol] | several | - | WP_027275343.1 | -
ADEt2rpp: Adenine transport via proton symport (reversible) (periplasm) | Adenine [periplasm] + H+ [periplasm] ⇌ Adenine [cytosol] + H+ [cytosol] | several | - | WP_027272988.1 or WP_027273843.1 or WP_036023393.1 | -
ADNt2pp: Adenosine transport in via proton symport (periplasm) | Adenosine [periplasm] + H+ [periplasm] ⇌ Adenosine [cytosol] + H+ [cytosol] | several | - | - | -
AKGt2rpp: 2-oxoglutarate reversible transport via symport (periplasm) | 2-Oxoglutarate [periplasm] + H+ [periplasm] ⇌ 2-Oxoglutarate [cytosol] + H+ [cytosol] | several | - | - | -
ALAALAabcpp: D-alanyl-D-alanine (DalaDala) transport via ABC system (periplasm) | ATP [cytosol] + H2O [cytosol] + D-Alanyl-D-alanine [periplasm] → ADP [cytosol] + D-Alanyl-D-alanine [cytosol] + H+ [cytosol] + Phosphate [cytosol] | several | - | WP_027273229.1 and WP_027273230.1 and WP_027273231.1 and WP_027274205.1 and WP_036023103.1 | -
ALAt4pp: L-alanine transport in via sodium symport (periplasm) | L-Alanine [periplasm] + Sodium [periplasm] → L-Alanine [cytosol] + Sodium [cytosol] | several | - | WP_027275571.1 | -
ALLTNt2rpp: Allantoin transport in via proton symport (periplasm) | Allantoin [periplasm] + H+ [periplasm] ⇌ Allantoin [cytosol] + H+ [cytosol] | several | - | - | -
ARBTptspp: Arbutin transport via PEP:Pyr PTS (periplasm) | Phosphoenolpyruvate [cytosol] + Arbutin [periplasm] → Arbutin 6-phosphate [cytosol] + Pyruvate [cytosol] | several | - | - | -
ASCBptspp: L-ascorbate transport via PEP:Pyr PTS (periplasm) | Phosphoenolpyruvate [cytosol] + L-Ascorbate [periplasm] → L-ascorbate-6-phosphate [cytosol] + Pyruvate [cytosol] | several | - | WP_027273961.1 and WP_027273962.1 and WP_027275309.1 and WP_027275310.1 and WP_027275311.1 | -
ASO3t4pp: Arsenite transporter via sodium antiport (periplasm) | Arsenite [cytosol] + Sodium [periplasm] → Sodium [cytosol] + Arsenite [periplasm] | several | - | - | -
ASO4rt2rpp: Arsenate reversible transport via symport (periplasm) | H+ [periplasm] + Arsenate [periplasm] ⇌ Arsenate [cytosol] + H+ [cytosol] | several | - | - | -
ASPabcpp: L-aspartate transport via ABC system (periplasm) | ATP [cytosol] + H2O [cytosol] + L-Aspartate [periplasm] → ADP [cytosol] + L-Aspartate [cytosol] + H+ [cytosol] + Phosphate [cytosol] | several | 3.6.3.21 | WP_027272797.1 and WP_027272798.1 and WP_027272799.1 and WP_027272800.1 | -
ASPt2_2pp: Aspartate transport via proton symport (2 H) (periplasm) | L-Aspartate [periplasm] + 2 H+ [periplasm] → L-Aspartate [cytosol] + 2 H+ [cytosol] | several | - | WP_027273594.1 or WP_051155780.1 | -
ASPt2_3pp: L-asparate transport via proton symport (3 H) (periplasm) | L-Aspartate [periplasm] + 3 H+ [periplasm] → L-Aspartate [cytosol] + 3 H+ [cytosol] | several | - | WP_027273631.1 or WP_027274401.1 or WP_027275070.1 or WP_027275485.1 | -
ASPt2pp: L-aspartate transport in via proton symport (periplasm) | L-Aspartate [periplasm] + H+ [periplasm] → L-Aspartate [cytosol] + H+ [cytosol] | several | - | WP_027275346.1 | -
BUTt2rpp: Butyrate transport via proton symport, reversible (periplasm) | Butyrate (n-C4:0) [periplasm] + H+ [periplasm] ⇌ Butyrate (n-C4:0) [cytosol] + H+ [cytosol] | several | - | WP_027275744.1 | -
BZt1pp: Benzoate transport in via proton symport (periplasm) | H+ [periplasm] + Benzoate [periplasm] → H+ [cytosol] + Benzoate [cytosol] | several | - | WP_051155765.1 or WP_051155780.1 | -
CGLYabcpp: L-Cysteinylglycine (Cys-Gly) transport via ABC system (periplasm) | ATP [cytosol] + H2O [cytosol] + Cys-Gly [periplasm] → ADP [cytosol] + Cys-Gly [cytosol] + H+ [cytosol] + Phosphate [cytosol] | several | - | WP_027273229.1 and WP_027273230.1 and WP_027273231.1 and WP_027274205.1 and WP_036023103.1 | -
CHLabcpp: Choline transport via ABC system (periplasm) | ATP [cytosol] + H2O [cytosol] + Choline [periplasm] → ADP [cytosol] + Choline [cytosol] + H+ [cytosol] + Phosphate [cytosol] | several | - | (WP_027273197.1 and WP_027273200.1 and WP_081650725.1) or (WP_027273199.1 and WP_027273200.1 and WP_081650725.1) | -
CHTBSptspp: Chitobiose transport via PEP:Pyr PTS (periplasm) | Phosphoenolpyruvate [cytosol] + N,N'-diacetylchitobiose [periplasm] → Diacetylchitobiose-6-phosphate [cytosol] + Pyruvate [cytosol] | several | - | WP_027273962.1 | -
CITt_kt: CITt kt | Citrate [periplasm] + H+ [periplasm] → Citrate [cytosol] + H+ [cytosol] | several | - | WP_027273809.1 or WP_027275277.1 | -
CO2tpp: CO2 transporter via diffusion (periplasm) | CO2 [periplasm] ⇌ CO2 [cytosol] | several | - | none (spontaneous) | -
CRNabcpp: L-carnitine transport via ABC system (periplasm) | ATP [cytosol] + H2O [cytosol] + L-Carnitine [periplasm] → ADP [cytosol] + L-Carnitine [cytosol] + H+ [cytosol] + Phosphate [cytosol] | several | - | (WP_027273197.1 and WP_027273200.1 and WP_081650725.1) or (WP_027273199.1 and WP_027273200.1 and WP_081650725.1) | -
CRNt2rpp: L-carnitine outward transport (H+ antiport) | L-Carnitine [periplasm] + H+ [periplasm] ⇌ L-Carnitine [cytosol] + H+ [cytosol] | several | - | WP_027274753.1 | -
CRNt7pp: Carnitine/butyrobetaine antiporter (periplasm) | Gamma-butyrobetaine [cytosol] + L-Carnitine [periplasm] → L-Carnitine [cytosol] + Gamma-butyrobetaine [periplasm] | several | - | WP_027274600.1 | -
CSNt2pp: Cytosine transport in via proton symport (periplasm) | Cytosine [periplasm] + H+ [periplasm] → Cytosine [cytosol] + H+ [cytosol] | several | - | WP_027273502.1 | -
CTBTabcpp: Crotonobetaine transport via ABC system (periplasm) | ATP [cytosol] + H2O [cytosol] + Crotonobetaine [periplasm] → ADP [cytosol] + Crotonobetaine [cytosol] + H+ [cytosol] + Phosphate [cytosol] | several | - | - | -
CTBTt2rpp: Cronobetaine outward transport (H+ antiport) | Crotonobetaine [periplasm] + H+ [periplasm] ⇌ Crotonobetaine [cytosol] + H+ [cytosol] | several | - | WP_027274753.1 | -
CYSabc2pp: L-cysteine export via ABC system (cytoplasm to periplasm) | ATP [cytosol] + L-Cysteine [cytosol] + H2O [cytosol] → ADP [cytosol] + H+ [cytosol] + Phosphate [cytosol] + L-Cysteine [periplasm] | several | 3.6.3.21 | WP_027274494.1 and WP_027274495.1 | -
CYStpp: L-cysteine export via facilitated transport | L-Cysteine [cytosol] → L-Cysteine [periplasm] | several | - | WP_027275066.1 | -
DAPabcpp: M-diaminopimelic acid ABC transport (periplasm) | ATP [cytosol] + H2O [cytosol] + Meso-2,6-Diaminoheptanedioate [periplasm] → Meso-2,6-Diaminoheptanedioate [cytosol] + ADP [cytosol] + H+ [cytosol] + Phosphate [cytosol] | several | - | - | -
DDGLCNt2rpp: 2-dehydro-3-deoxy-D-gluconate transport via proton symport, reversible (periplasm) | 2-Dehydro-3-deoxy-D-gluconate [periplasm] + H+ [periplasm] ⇌ 2-Dehydro-3-deoxy-D-gluconate [cytosol] + H+ [cytosol] | several | - | WP_027275080.1 | -
DHAtpp: Dihydroxyacetone transport via facilitated diffusion (periplasm) | Dihydroxyacetone [periplasm] ⇌ Dihydroxyacetone [cytosol] | several | - | - | -
D_LACt2pp: D-lactate transport via proton symport (periplasm) | H+ [periplasm] + D-Lactate [periplasm] ⇌ H+ [cytosol] + D-Lactate [cytosol] | several | - | - | -
DSERt2pp: D-serine transport in via proton symport (periplasm) | H+ [periplasm] + D-Serine [periplasm] → H+ [cytosol] + D-Serine [cytosol] | several | - | - | -
DXYLUDtpp: 1-deoxy-d-xyluose transport | H+ [periplasm] + 1-deoxy-D-xylulose [periplasm] → 1-deoxy-D-xylulose [cytosol] + H+ [cytosol] | several | - | - | -
ETHSO3abcpp: Ethanesulfonate transport via ABC system (periplasm) | ATP [cytosol] + H2O [cytosol] + Ethanesulfonate [periplasm] → ADP [cytosol] + Ethanesulfonate [cytosol] + H+ [cytosol] + Phosphate [cytosol] | several | - | WP_027275033.1 and WP_027275034.1 and WP_027275035.1 | -
ETOHtrpp: Ethanol reversible transport via diffusion (periplasm) | Ethanol [periplasm] ⇌ Ethanol [cytosol] | several | - | none (spontaneous) | -
F6Pt6_2pp: Fructose-6-phosphate transport via phosphate antiport (periplasm) | 2 Phosphate [cytosol] + D-Fructose 6-phosphate [periplasm] → D-Fructose 6-phosphate [cytosol] + 2 Phosphate [periplasm] | several | - | - | -
FALDtpp: Formaldehyde transport via diffusion (periplasm) | Formaldehyde [periplasm] ⇌ Formaldehyde [cytosol] | several | - | none (spontaneous) | -
FE2Gabcpp: Iron (II) transport via ABC system (GTP) (periplasm) | GTP [cytosol] + H2O [cytosol] + Fe2+ [periplasm] → Fe2+ [cytosol] + GDP [cytosol] + H+ [cytosol] + Phosphate [cytosol] | several | - | WP_027273418.1 | -
FE3Gabcpp: Iron (III) transport via ABC system (GTP) (periplasm) | GTP [cytosol] + H2O [cytosol] + Fe3+ [periplasm] → Fe3+ [cytosol] + GDP [cytosol] + H+ [cytosol] + Phosphate [cytosol] | several | - | WP_027273418.1 | -
FEENTER2tpp: Enterochelin transport2 via ABC system periplasm | ATP [cytosol] + Enterochelin [cytosol] + H2O [cytosol] → ADP [cytosol] + H+ [cytosol] + Phosphate [cytosol] + Enterochelin [periplasm] | several | - | WP_027274606.1 | -
FOAMtrpp: Formamide transport | Formamide [cytosol] ⇌ Formamide [periplasm] | several | - | - | -
FRUURt2rpp: D-fructuronate transport via proton symport, reversible (periplasm) | D-Fructuronate [periplasm] + H+ [periplasm] ⇌ D-Fructuronate [cytosol] + H+ [cytosol] | several | - | WP_027274963.1 | -
FUCtpp: L-fucose transport via proton symport (periplasm) | L-Fucose [periplasm] + H+ [periplasm] ⇌ L-Fucose [cytosol] + H+ [cytosol] | several | - | - | -
FUMt2_2pp: Fumarate transport via proton symport (2 H) (periplasm) | Fumarate [periplasm] + 2 H+ [periplasm] → Fumarate [cytosol] + 2 H+ [cytosol] | several | - | WP_027273594.1 or WP_051155780.1 | -
SUCFUMtpp: Succinate:fumarate antiporter (periplasm) | Succinate [cytosol] + Fumarate [periplasm] ⇌ Fumarate [cytosol] + Succinate [periplasm] | several | - | WP_027273065.1 or WP_027273531.1 or WP_027273631.1 or WP_027274401.1 or WP_027275070.1 or WP_027275485.1 | -
SUCCt2_2pp: Succinate transport via proton symport (2 H) (periplasm) | 2 H+ [periplasm] + Succinate [periplasm] → 2 H+ [cytosol] + Succinate [cytosol] | several | - | WP_027273594.1 or WP_051155780.1 | -
TARTRt7pp: Tartrate/succinate antiporter (periplasm) | Succinate [cytosol] + L-tartrate [periplasm] ⇌ L-tartrate [cytosol] + Succinate [periplasm] | several | - | WP_027273797.1 or WP_027274749.1 | -
SUCCt2_3pp: Succintate transport via proton symport (3 H) (periplasm) | 3 H+ [periplasm] + Succinate [periplasm] → 3 H+ [cytosol] + Succinate [cytosol] | several | - | WP_027273631.1 or WP_027274401.1 or WP_027275070.1 or WP_027275485.1 | -
FUMt2_3pp: Fumarate transport via proton symport (3 H) (periplasm) | Fumarate [periplasm] + 3 H+ [periplasm] → Fumarate [cytosol] + 3 H+ [cytosol] | several | - | WP_027273065.1 or WP_027273531.1 or WP_027273631.1 or WP_027274401.1 or WP_027275070.1 or WP_027275485.1 | -
G3PCabcpp: Sn-glycerol-3-phosphocholine transport via ABC system (periplasm) | ATP [cytosol] + H2O [cytosol] + Sn-Glycero-3-phosphocholine [periplasm] → ADP [cytosol] + Sn-Glycero-3-phosphocholine [cytosol] + H+ [cytosol] + Phosphate [cytosol] | several | - | - | -
G3PIabcpp: Sn-glycerol-3-phosphoethanolamine transport via ABC system (periplasm) | ATP [cytosol] + H2O [cytosol] + Sn-Glycero-3-phospho-1-inositol [periplasm] → ADP [cytosol] + Sn-Glycero-3-phospho-1-inositol [cytosol] + H+ [cytosol] + Phosphate [cytosol] | several | - | - | -
G3PSabcpp: Sn-glycerol-3-phosphoserine transport via ABC system (periplasm) | ATP [cytosol] + H2O [cytosol] + Glycerophosphoserine [periplasm] → ADP [cytosol] + Glycerophosphoserine [cytosol] + H+ [cytosol] + Phosphate [cytosol] | several | - | - | -
G6Pt6_2pp: Glucose-6-phosphate transport via phosphate antiport (periplasm) | 2 Phosphate [cytosol] + D-Glucose 6-phosphate [periplasm] → D-Glucose 6-phosphate [cytosol] + 2 Phosphate [periplasm] | several | - | - | -
GALabcpp: D-galactose transport via ABC system (periplasm) | ATP [cytosol] + H2O [cytosol] + D-Galactose [periplasm] → ADP [cytosol] + D-Galactose [cytosol] + H+ [cytosol] + Phosphate [cytosol] | several | 3.6.3.17 | WP_027274669.1 and WP_027274670.1 and WP_027274671.1 and WP_027274672.1 | -
GALCTNLt2pp: L-galactonate transport via proton symport (periplasm) | L-Galactonate [periplasm] + H+ [periplasm] → L-Galactonate [cytosol] + H+ [cytosol] | several | - | WP_036023955.1 or WP_081650752.1 | -
GALCTNt2pp: D-galactonate transport via proton symport (periplasm) | D-Galactonate [periplasm] + H+ [periplasm] → D-Galactonate [cytosol] + H+ [cytosol] | several | - | WP_081650752.1 | -
GALCTt2rpp: D-galactarte transport via proton symport, reversible (periplasm) | D-Galactarate [periplasm] + H+ [periplasm] ⇌ D-Galactarate [cytosol] + H+ [cytosol] | several | - | WP_027275050.1 or WP_036023863.1 | -
GALTptspp: Galactitol transport via PEP:Pyr PTS (periplasm) | Phosphoenolpyruvate [cytosol] + Galactitol [periplasm] → Galactitol 1-phosphate [cytosol] + Pyruvate [cytosol] | several | - | WP_027273850.1 and WP_027273851.1 and WP_027273852.1 and WP_027273961.1 and WP_027273962.1 | -
GALURt2rpp: D-galacturonate transport via proton symport, reversible (periplasm) | D-Galacturonate [periplasm] + H+ [periplasm] ⇌ D-Galacturonate [cytosol] + H+ [cytosol] | several | - | WP_027275238.1 | -
GAM6Pt6_2pp: D-Glucosamine 6-phosphate transport via phosphate antiport (periplasm) | 2 Phosphate [cytosol] + D-Glucosamine 6-phosphate [periplasm] → D-Glucosamine 6-phosphate [cytosol] + 2 Phosphate [periplasm] | several | - | - | -
GAMptspp: D-glucosamine transport via PEP:Pyr PTS (periplasm) | Phosphoenolpyruvate [cytosol] + D-Glucosamine [periplasm] → D-Glucosamine 6-phosphate [cytosol] + Pyruvate [cytosol] | several | - | - | -
GLCNt2rpp: D-gluconate transport via proton symport, reversible (periplasm) | D-Gluconate [periplasm] + H+ [periplasm] ⇌ D-Gluconate [cytosol] + H+ [cytosol] | several | - | WP_027274227.1 or WP_027274781.1 or WP_027274963.1 or WP_027275455.1 | -
GLCptspp: D-glucose transport via PEP:Pyr PTS (periplasm) | Phosphoenolpyruvate [cytosol] + D-Glucose [periplasm] → D-Glucose 6-phosphate [cytosol] + Pyruvate [cytosol] | several | - | (WP_027273961.1 and WP_027273963.1) or (WP_027273961.1 and WP_027273963.1 and WP_027274468.1) or (WP_027273961.1 and WP_027273962.1 and WP_027273963.1 and WP_027274468.1) | -
GLCRt2rpp: D-glucarate transport via proton symport, reversible (periplasm) | D-Glucarate [periplasm] + H+ [periplasm] ⇌ D-Glucarate [cytosol] + H+ [cytosol] | several | - | WP_027275050.1 or WP_036023863.1 | -
GLCURt2rpp: D-glucuronate transport via proton symport, reversible (periplasm) | D-Glucuronate [periplasm] + H+ [periplasm] ⇌ D-Glucuronate [cytosol] + H+ [cytosol] | several | - | WP_027275080.1 or WP_027275238.1 | -
GLNabcpp: L-glutamine transport via ABC system (periplasm) | ATP [cytosol] + H2O [cytosol] + L-Glutamine [periplasm] → ADP [cytosol] + L-Glutamine [cytosol] + H+ [cytosol] + Phosphate [cytosol] | several | 3.6.3.21 | (WP_027275157.1 and WP_027275159.1) or (WP_027273846.1 and WP_027275157.1 and WP_036023229.1) | -
GLUabcpp: L-glutamate transport via ABC system (periplasm) | ATP [cytosol] + H2O [cytosol] + L-Glutamate [periplasm] → ADP [cytosol] + L-Glutamate [cytosol] + H+ [cytosol] + Phosphate [cytosol] | several | 3.6.3.21 | WP_027272797.1 and WP_027272798.1 and WP_027272799.1 and WP_027272800.1 | -
GLUt2rpp: L-glutamate transport via proton symport, reversible (periplasm) | L-Glutamate [periplasm] + H+ [periplasm] ⇌ L-Glutamate [cytosol] + H+ [cytosol] | several | - | WP_027275346.1 | -
GLYALDtpp: Glyceraldehyde facilitated diffusion (periplasm) | D-Glyceraldehyde [periplasm] ⇌ D-Glyceraldehyde [cytosol] | several | - | WP_027273662.1 | -
GLYBabcpp: Glycine betaine transport via ABC system (periplasm) | ATP [cytosol] + H2O [cytosol] + Glycine betaine [periplasm] → ADP [cytosol] + Glycine betaine [cytosol] + H+ [cytosol] + Phosphate [cytosol] | several | - | (WP_027273197.1 and WP_027273200.1 and WP_081650725.1) or (WP_027273199.1 and WP_027273200.1 and WP_081650725.1) | -
GLYBt2pp: Glycine betaine transport via proton symport (periplasm) | Glycine betaine [periplasm] + H+ [periplasm] → Glycine betaine [cytosol] + H+ [cytosol] | several | - | WP_051155596.1 | -
GLYC2Pabcpp: Sn-Glycerol 2-phosphate transport via ABC system (periplasm) | ATP [cytosol] + H2O [cytosol] + Glycerol 2-phosphate [periplasm] → ADP [cytosol] + Glycerol 2-phosphate [cytosol] + H+ [cytosol] + Phosphate [cytosol] | several | - | - | -
GLYC3Pt6pp: Glycerol-3-phosphate : phosphate antiporter (periplasm) | Phosphate [cytosol] + Glycerol 3-phosphate [periplasm] → Glycerol 3-phosphate [cytosol] + Phosphate [periplasm] | several | - | WP_027273553.1 | -
GLYCAt2rpp: D-glycerate transport via proton symport, reversible (periplasm) | (R)-Glycerate [periplasm] + H+ [periplasm] ⇌ (R)-Glycerate [cytosol] + H+ [cytosol] | several | - | WP_027275050.1 or WP_036023863.1 | -
GLYCLTt4pp: Glycolate transport via sodium symport (periplasm) | Glycolate [periplasm] + Sodium [periplasm] → Glycolate [cytosol] + Sodium [cytosol] | several | - | WP_027275343.1 | -
GLYCtpp: Glycerol transport via channel (periplasm) | Glycerol [cytosol] ⇌ Glycerol [periplasm] | several | - | WP_027273662.1 (can also be spontaneous) | -
GLYt4pp: Glycine transport in via sodium symport (periplasm) | Glycine [periplasm] + Sodium [periplasm] → Glycine [cytosol] + Sodium [cytosol] | several | - | WP_027275571.1 | -
GUAt2pp: Guanine transport in via proton symport (periplasm) | Guanine [periplasm] + H+ [periplasm] → Guanine [cytosol] + H+ [cytosol] | several | - | WP_027275550.1 or WP_036023393.1 | -
H2Otpp: H2O transport via diffusion (periplasm) | H2O [periplasm] ⇌ H2O [cytosol] | several | - | WP_027275800.1 (can also be spontaneous) | -
H2St1pp: H2s transport (periplasm) | Hydrogen sulfide [cytosol] → Hydrogen sulfide [periplasm] | several | - | none (spontaneous) | -
H2tpp: Hydrogen transport diffusion (periplasm) | H2 [periplasm] ⇌ H2 [cytosol] | several | - | none (spontaneous) | -
HCINNMt2rpp: 3-hydroxycinnamic acid transport via proton symport, reversible (periplasm) | 3-hydroxycinnamic acid [periplasm] + H+ [periplasm] ⇌ 3-hydroxycinnamic acid [cytosol] + H+ [cytosol] | several | - | WP_051155765.1 | -
HEXt2rpp: Hexanoate transport via proton symport, reversible (periplasm) | H+ [periplasm] + Hexanoate (n-C6:0) [periplasm] ⇌ H+ [cytosol] + Hexanoate (n-C6:0) [cytosol] | several | - | WP_027275744.1 | -
HISabcpp: L-histidine transport via ABC system (periplasm) | ATP [cytosol] + H2O [cytosol] + L-Histidine [periplasm] → ADP [cytosol] + H+ [cytosol] + L-Histidine [cytosol] + Phosphate [cytosol] | several | 3.6.3.21 | WP_027275157.1 and WP_027275159.1 | -
HISt2rpp: L-histidine reversible transport via proton symport (periplasm) | H+ [periplasm] + L-Histidine [periplasm] ⇌ H+ [cytosol] + L-Histidine [cytosol] | several | - | WP_036023868.1 | -